# Biosynthesis of secondary metabolites - Acinetobacter ursingii (part 2 of 2)
KEGG pathway aug01110
Organism: Acinetobacter ursingii (Prokaryotes > Bacteria > other Gammaproteobacteria > Acinetobacter)
The steps and any description are KEGG's general ones. This genome's genes are matched to them by orthology.
Only part of this genome's gene assignments is listed here.

[Further reactions]
trans,trans-Farnesyl diphosphate <=> di-trans,poly-cis-Undecaprenyl diphosphate. trans,trans-Farnesyl diphosphate + 8 Isopentenyl diphosphate <=> di-trans,poly-cis-Undecaprenyl diphosphate + 8 Diphosphate (R06447, EC 2.5.1.31). Catalysed by undecaprenyl diphosphate synthase: URS_2895.
trans,trans-Farnesyl diphosphate <=> all-trans-Octaprenyl diphosphate. trans,trans-Farnesyl diphosphate + 5 Isopentenyl diphosphate <=> all-trans-Octaprenyl diphosphate + 5 Diphosphate (R09248, EC 2.5.1.90). Catalysed by octaprenyl-diphosphate synthase: URS_2039.
Acyl-carrier protein + Malonyl-CoA <=> Malonyl-[acyl-carrier protein]. Malonyl-CoA + Acyl-carrier protein <=> CoA + Malonyl-[acyl-carrier protein] (R01626, EC 2.3.1.39). Catalysed by [acyl-carrier-protein] S-malonyltransferase: URS_1701.
Acetyl-CoA <=> Malonyl-CoA. ATP + Acetyl-CoA + HCO3- <=> ADP + Orthophosphate + Malonyl-CoA (R00742, EC 6.4.1.2). Catalysed by acetyl-CoA carboxylase, biotin carboxylase subunit: URS_2670; acetyl-CoA carboxylase carboxyl transferase subunit alpha: URS_0249; acetyl-CoA carboxylase carboxyl transferase subunit beta: URS_1603; acetyl-CoA carboxylase biotin carboxyl carrier protein: URS_2671.
Acetate <=> Acetyl-CoA. ATP + Acetate + CoA <=> AMP + Diphosphate + Acetyl-CoA (R00235, EC 6.2.1.1). Catalysed by acetyl-CoA synthetase: URS_0929, URS_2951.
Propanoyl-CoA + Acetyl-CoA <=> 2-Methylacetoacetyl-CoA. Propanoyl-CoA + Acetyl-CoA <=> CoA + 2-Methylacetoacetyl-CoA (R00927, EC 2.3.1.16). Catalysed by acetyl-CoA acyltransferase: URS_1386.
Acetaldehyde <=> Acetate. Acetaldehyde + NADP+ + H2O <=> Acetate + NADPH + H+ (R00711, EC 1.2.1.-). Catalysed by aldehyde dehydrogenase: URS_2613.
Malonyl-CoA <=> Dodecanoyl-[acyl-carrier protein]. Malonyl-CoA + Acetyl-CoA <=> Dodecanoyl-[acyl-carrier protein] (R11671). Catalysed by 3-oxoacyl-[acyl-carrier protein] reductase: URS_0370, URS_1702, URS_1966, URS_2638; enoyl-[acyl-carrier protein] reductase I: URS_0312; [acyl-carrier-protein] S-malonyltransferase: URS_1701.
L-Aspartate <=> Oxaloacetate. L-Aspartate + 2-Oxoglutarate <=> Oxaloacetate + L-Glutamate (R00355, EC 2.6.1.1). Catalysed by aspartate aminotransferase: URS_1773, URS_3250.
Pyruvate <=> Phosphoenolpyruvate. ATP + Pyruvate + H2O <=> AMP + Phosphoenolpyruvate + Orthophosphate (R00199, EC 2.7.9.2). Catalysed by pyruvate, water dikinase: URS_2963.
Pyruvate <=> Acetyl-CoA. Pyruvate + CoA + NAD+ <=> Acetyl-CoA + CO2 + NADH + H+ (R00209, EC 1.2.1.104). Catalysed by pyruvate dehydrogenase E1 component: URS_0950; dihydrolipoyl dehydrogenase: URS_1625, URS_1892; pyruvate dehydrogenase E2 component (dihydrolipoyllysine-residue acetyltransferase): URS_0949.
Oxaloacetate <=> Phosphoenolpyruvate. GTP + Oxaloacetate <=> GDP + Phosphoenolpyruvate + CO2 (R00431, EC 4.1.1.32). Catalysed by phosphoenolpyruvate carboxykinase (GTP): URS_2148.
Oxaloacetate <=> Phosphoenolpyruvate. ITP + Oxaloacetate <=> IDP + Phosphoenolpyruvate + CO2 (R00726, EC 4.1.1.32). Catalysed by phosphoenolpyruvate carboxykinase (GTP): URS_2148.
Feruloyl-CoA <=> 4-Hydroxy-3-methoxyphenyl-beta-hydroxypropanoyl-CoA. Feruloyl-CoA + H2O <=> 4-Hydroxy-3-methoxyphenyl-beta-hydroxypropanoyl-CoA (R05772, EC 4.1.2.61). Catalysed by feruloyl-CoA hydratase/lyase: URS_0068.
4-Hydroxy-3-methoxyphenyl-beta-hydroxypropanoyl-CoA <=> 4-Hydroxy-3-methoxy-benzaldehyde. 4-Hydroxy-3-methoxyphenyl-beta-hydroxypropanoyl-CoA <=> 4-Hydroxy-3-methoxy-benzaldehyde + Acetyl-CoA (R05773, EC 4.1.2.61). Catalysed by feruloyl-CoA hydratase/lyase: URS_0068.
L-Tyrosine <=> 3-(4-Hydroxyphenyl)pyruvate. L-Tyrosine + 2-Oxoglutarate <=> 3-(4-Hydroxyphenyl)pyruvate + L-Glutamate (R00734, EC 2.6.1.1, 2.6.1.57, 2.6.1.9). Catalysed by aspartate aminotransferase: URS_1773, URS_3250; histidinol-phosphate aminotransferase: URS_0223; aromatic-amino-acid transaminase: URS_1219.
Dimethylallyl diphosphate <=> tRNA containing 6-isopentenyladenosine. Dimethylallyl diphosphate + tRNA adenine <=> Diphosphate + tRNA containing 6-isopentenyladenosine (R01122, EC 2.5.1.75). Catalysed by tRNA dimethylallyltransferase: URS_2451.
Dimethylallyl diphosphate <=> 1-Hydroxy-2-methyl-2-butenyl 4-diphosphate. Dimethylallyl diphosphate + 2 Oxidized ferredoxin + H2O <=> 1-Hydroxy-2-methyl-2-butenyl 4-diphosphate + 2 Reduced ferredoxin + 2 H+ (R08210, EC 1.17.7.4). Catalysed by 4-hydroxy-3-methylbut-2-en-1-yl diphosphate reductase: URS_0686.
Menaquinone <=> Menaquinol. Menaquinone + H+ + NADH <=> Menaquinol + NAD+ (R02964, EC 1.6.5.2). Catalysed by NAD(P)H dehydrogenase (quinone): URS_0536, URS_1936, URS_2050.
Phylloquinol <=> Phylloquinone. Phylloquinone + NADH + H+ <=> Phylloquinol + NAD+ (R03816, EC 1.6.5.2). Catalysed by NAD(P)H dehydrogenase (quinone): URS_0536, URS_1936, URS_2050.
L-Valine <=> 3-Methyl-2-oxobutanoic acid. L-Valine + Pyruvate <=> 3-Methyl-2-oxobutanoic acid + L-Alanine (R01215, EC 2.6.1.66). Catalysed by alanine-synthesizing transaminase: URS_2404.
2-Oxoglutarate <=> Succinyl-CoA. 2-Oxoglutarate + CoA + NAD+ <=> Succinyl-CoA + CO2 + NADH + H+ (R08549, EC 1.2.1.105). Catalysed by 2-oxoglutarate dehydrogenase E1 component: URS_0100, URS_1890; dihydrolipoyl dehydrogenase: URS_1625, URS_1892; 2-oxoglutarate dehydrogenase E2 component (dihydrolipoamide succinyltransferase): URS_1891.
L-Glutamate <=> 2-Oxoglutarate. 2 L-Glutamate + NADP+ <=> L-Glutamine + 2-Oxoglutarate + NADPH + H+ (R00114, EC 1.4.1.13). Catalysed by glutamate synthase (NADPH) large chain: URS_1358; glutamate synthase (NADPH) small chain: URS_1359.
L-Glutamate <=> L-Glutamyl 5-phosphate. ATP + L-Glutamate <=> ADP + L-Glutamyl 5-phosphate (R00239, EC 2.7.2.11). Catalysed by glutamate 5-kinase: URS_3238.
L-Glutamate <=> N-Acetyl-L-glutamate. Acetyl-CoA + L-Glutamate <=> CoA + N-Acetyl-L-glutamate (R00259, EC 2.3.1.1). Catalysed by glutamate N-acetyltransferase / amino-acid N-acetyltransferase: URS_1611; amino-acid N-acetyltransferase: URS_1167.
N-Acetyl-L-glutamate <=> N-Acetyl-L-glutamate 5-phosphate. ATP + N-Acetyl-L-glutamate <=> ADP + N-Acetyl-L-glutamate 5-phosphate (R02649, EC 2.7.2.8). Catalysed by acetylglutamate kinase: URS_1737.
L-Glutamate + L-Aspartate 4-semialdehyde <=> 2-Oxoglutarate + L-2,4-Diaminobutanoate (R06977, EC 2.6.1.76). Catalysed by diaminobutyrate-2-oxoglutarate transaminase: URS_3052.
Links L-2,4-Diaminobutanoate and 1,3-Diaminopropane. L-2,4-Diaminobutanoate <=> 1,3-Diaminopropane + CO2 (R07650, EC 4.1.1.86). Catalysed by L-2,4-diaminobutyrate decarboxylase: URS_3051.
Uroporphyrinogen I <=> Coproporphyrinogen I. Uroporphyrinogen I <=> Coproporphyrinogen I + 4 CO2 (R04972, EC 4.1.1.37). Catalysed by uroporphyrinogen decarboxylase: URS_2251.
Heme <=> Heme O. Heme + H2O + trans,trans-Farnesyl diphosphate <=> Heme O + Diphosphate (R07411, EC 2.5.1.141). Catalysed by heme o synthase: URS_2969.
Heme <=> Biliverdin-IX-delta. Heme + 3 Reduced acceptor + 3 Oxygen <=> Biliverdin-IX-delta + CO + Fe2+ + 3 Acceptor + 3 H2O (R11816, EC 1.14.99.58). Catalysed by heme oxygenase (biliverdin-IX-beta and delta-forming): URS_0079.
3-Phospho-D-glycerate <=> 3-Phospho-D-glyceroyl phosphate. ATP + 3-Phospho-D-glycerate <=> ADP + 3-Phospho-D-glyceroyl phosphate (R01512, EC 2.7.2.3). Catalysed by phosphoglycerate kinase: URS_2868.
3-Phospho-D-glycerate <=> 3-Phosphonooxypyruvate. 3-Phospho-D-glycerate + NAD+ <=> 3-Phosphonooxypyruvate + NADH + H+ (R01513, EC 1.1.1.95). Catalysed by D-3-phosphoglycerate dehydrogenase / 2-oxoglutarate reductase: URS_0667.
L-Serine <=> Pyruvate. L-Serine <=> Pyruvate + Ammonia (R00220, EC 4.3.1.19). Catalysed by threonine dehydratase: URS_2558.
L-Serine <=> O-Phospho-L-serine. O-Phospho-L-serine + H2O <=> L-Serine + Orthophosphate (R00582, EC 3.1.3.3). Catalysed by phosphoserine phosphatase: URS_1012; phosphoserine / homoserine phosphotransferase: URS_0425.
O-Phospho-L-serine <=> 3-Phosphonooxypyruvate. O-Phospho-L-serine + 2-Oxoglutarate <=> 3-Phosphonooxypyruvate + L-Glutamate (R04173, EC 2.6.1.52). Catalysed by phosphoserine aminotransferase: URS_1999.
L-Cystathionine <=> L-Homocysteine. L-Cystathionine + H2O <=> L-Homocysteine + Ammonia + Pyruvate (R01286, EC 4.4.1.13). Catalysed by cysteine-S-conjugate beta-lyase: URS_0593.
L-Homocysteine <=> L-Methionine. 5-Methyltetrahydrofolate + L-Homocysteine <=> Tetrahydrofolate + L-Methionine (R00946, EC 2.1.1.13). Catalysed by 5-methyltetrahydrofolate--homocysteine methyltransferase: URS_2103.
2-(2'-Methylthio)ethylmalic acid <=> 3-(2'-Methylthio)ethylmalic acid (R08620, EC 4.2.1.170). Catalysed by 3-isopropylmalate/(R)-2-methylmalate dehydratase large subunit: URS_1515.
2-Oxo-5-methylthiopentanoic acid <=> Homomethionine. 2-Oxo-5-methylthiopentanoic acid + L-Amino acid <=> Homomethionine + 2-Oxo acid (R08622, EC 2.6.1.-). Catalysed by branched-chain amino acid aminotransferase: URS_0308.
L-Homocysteine <=> L-Methionine. 5-Methyltetrahydropteroyltri-L-glutamate + L-Homocysteine <=> Tetrahydropteroyltri-L-glutamate + L-Methionine (R04405, EC 2.1.1.14). Catalysed by 5-methyltetrahydropteroyltriglutamate--homocysteine methyltransferase: URS_1475.
D-Glycerate <=> 2-Phospho-D-glycerate. D-Glycerate + ATP <=> 2-Phospho-D-glycerate + ADP (R08572, EC 2.7.1.165). Catalysed by glycerate 2-kinase: URS_2140.
2-Phospho-D-glycerate <=> Phosphoenolpyruvate. 2-Phospho-D-glycerate <=> Phosphoenolpyruvate + H2O (R00658, EC 4.2.1.11). Catalysed by enolase 1/2/3: URS_2839.
2-Phospho-D-glycerate <=> 3-Phospho-D-glycerate (R01518, EC 5.4.2.12). Catalysed by 2,3-bisphosphoglycerate-independent phosphoglycerate mutase: URS_0762.
Ammonia <=> L-Glutamine. L-Glutamine + H2O <=> L-Glutamate + Ammonia (R00256, EC 3.5.1.2, 3.5.1.38, 6.3.5.5). Catalysed by glutaminase: URS_2093; carbamoyl-phosphate synthase large subunit: URS_2128; carbamoyl-phosphate synthase small subunit: URS_2129; glutamin-(asparagin-)ase: URS_2403.
L-Proline <=> (S)-1-Pyrroline-5-carboxylate. L-Proline + NAD+ <=> (S)-1-Pyrroline-5-carboxylate + NADH + H+ (R01248, EC 1.5.1.2). Catalysed by pyrroline-5-carboxylate reductase: URS_0247.
L-Proline <=> (S)-1-Pyrroline-5-carboxylate. L-Proline + NADP+ <=> (S)-1-Pyrroline-5-carboxylate + NADPH + H+ (R01251, EC 1.5.1.2). Catalysed by pyrroline-5-carboxylate reductase: URS_0247.
L-Proline <=> (S)-1-Pyrroline-5-carboxylate. L-Proline + Quinone <=> (S)-1-Pyrroline-5-carboxylate + Hydroquinone (R01253, EC 1.5.5.2). Catalysed by RHH-type transcriptional regulator, proline utilization regulon repressor / proline dehydrogenase / delta 1-pyrroline-5-carboxylate dehydrogenase: URS_2852.
ATP + Glycerol <=> ADP + sn-Glycerol 3-phosphate (R00847, EC 2.7.1.30). Catalysed by glycerol kinase: URS_1846.
Links Triacylglycerol and 1,2-Diacyl-sn-glycerol. Triacylglycerol + H2O <=> 1,2-Diacyl-sn-glycerol + Fatty acid (R02250, EC 3.1.1.3). Catalysed by triacylglycerol lipase: URS_0674.
CDP-diacylglycerol <=> Phosphatidylserine. CDP-diacylglycerol + L-Serine <=> CMP + Phosphatidylserine (R01800, EC 2.7.8.8). Catalysed by CDP-diacylglycerol---serine O-phosphatidyltransferase: URS_0520.
Phosphatidylserine <=> Phosphatidylethanolamine. Phosphatidylserine <=> Phosphatidylethanolamine + CO2 (R02055, EC 4.1.1.65). Catalysed by phosphatidylserine decarboxylase: URS_1006.
Phosphatidate <=> CDP-diacylglycerol. CTP + Phosphatidate <=> Diphosphate + CDP-diacylglycerol (R01799, EC 2.7.7.41). Catalysed by phosphatidate cytidylyltransferase: URS_2894.
Phosphatidylcholine <=> 1,2-Diacyl-sn-glycerol. Phosphatidylcholine + H2O <=> 1,2-Diacyl-sn-glycerol + Choline phosphate (R01312, EC 3.1.4.3). Catalysed by phospholipase C: URS_1180.
1,2-Diacyl-sn-glycerol <=> Phosphatidate. ATP + 1,2-Diacyl-sn-glycerol <=> ADP + Phosphatidate (R02240, EC 2.7.1.107). Catalysed by diacylglycerol kinase (ATP): URS_2163.
Links Triacylglycerol and 1,2-Diacyl-sn-glycerol. Triacylglycerol + CoA <=> 1,2-Diacyl-sn-glycerol + Acyl-CoA (R02251, EC 2.3.1.20). Catalysed by wax synthase / diacylglycerol O-acyltransferase: URS_0427.
Phosphatidylcholine <=> (9Z,12Z,15Z)-Octadecatrienoic acid. Phosphatidylcholine + H2O <=> 1-Acyl-sn-glycero-3-phosphocholine + (9Z,12Z,15Z)-Octadecatrienoic acid (R07859, EC 3.1.1.4). Catalysed by phospholipase A1/A2: URS_2555.
Phosphatidylcholine <=> (9Z,12Z,15Z)-Octadecatrienoic acid. Phosphatidylcholine + H2O <=> 2-Acyl-sn-glycero-3-phosphocholine + (9Z,12Z,15Z)-Octadecatrienoic acid (R07860, EC 3.1.1.32). Catalysed by phospholipase A1/A2: URS_2555.
Phosphatidylethanolamine <=> 1,2-Diacyl-sn-glycerol. Phosphatidylethanolamine + H2O <=> 1,2-Diacyl-sn-glycerol + Ethanolamine phosphate (R02052, EC 3.1.4.3). Catalysed by phospholipase C: URS_1180.
ADP <=> ATP. ATP + NDP <=> ADP + Nucleoside triphosphate (R00331, EC 2.7.4.6). Catalysed by nucleoside-diphosphate kinase: URS_0395.
L-Glutamate 5-semialdehyde <=> L-Glutamyl 5-phosphate. L-Glutamate 5-semialdehyde + Orthophosphate + NADP+ <=> L-Glutamyl 5-phosphate + NADPH + H+ (R03313, EC 1.2.1.41). Catalysed by glutamate-5-semialdehyde dehydrogenase: URS_0403.
N-Acetyl-L-glutamate 5-semialdehyde <=> N-Acetyl-L-glutamate 5-phosphate. N-Acetyl-L-glutamate 5-semialdehyde + Orthophosphate + NADP+ <=> N-Acetyl-L-glutamate 5-phosphate + NADPH + H+ (R03443, EC 1.2.1.38). Catalysed by N-acetyl-gamma-glutamyl-phosphate reductase: URS_2562.
sn-Glycerol 3-phosphate <=> Glycerone phosphate. sn-Glycerol 3-phosphate + NAD+ <=> Glycerone phosphate + NADH + H+ (R00842, EC 1.1.1.94). Catalysed by glycerol-3-phosphate dehydrogenase (NAD(P)+): URS_3001.
sn-Glycerol 3-phosphate <=> Glycerone phosphate. sn-Glycerol 3-phosphate + NADP+ <=> Glycerone phosphate + NADPH + H+ (R00844, EC 1.1.1.94). Catalysed by glycerol-3-phosphate dehydrogenase (NAD(P)+): URS_3001.
sn-Glycerol 3-phosphate <=> Glycerone phosphate. sn-Glycerol 3-phosphate + FAD <=> Glycerone phosphate + FADH2 (R00848, EC 1.1.5.3). Catalysed by glycerol-3-phosphate dehydrogenase: URS_2146.
sn-Glycerol 3-phosphate <=> 1-Acyl-sn-glycerol 3-phosphate. sn-Glycerol 3-phosphate + Acyl-CoA <=> 1-Acyl-sn-glycerol 3-phosphate + CoA (R00851, EC 2.3.1.15). Catalysed by glycerol-3-phosphate O-acyltransferase: URS_0601.
D-Ribulose 5-phosphate <=> D-Xylulose 5-phosphate (R01529, EC 5.1.3.1). Catalysed by ribulose-phosphate 3-epimerase: URS_0203.
2-Polyprenyl-6-methoxyphenol <=> 2-Polyprenyl-6-methoxy-1,4-benzoquinone. 2-Polyprenyl-6-methoxyphenol + Oxygen <=> 2-Polyprenyl-6-methoxy-1,4-benzoquinone + H2O (R08773, EC 1.14.13.-). Catalysed by 2-octaprenyl-6-methoxyphenol hydroxylase: URS_3304.
2-Polyprenyl-6-methoxy-1,4-benzoquinone <=> 2-Polyprenyl-3-methyl-6-methoxy-1,4-benzoquinone. 2-Polyprenyl-6-methoxy-1,4-benzoquinone + S-Adenosyl-L-methionine <=> 2-Polyprenyl-3-methyl-6-methoxy-1,4-benzoquinone + S-Adenosyl-L-homocysteine (R08774). Catalysed by demethylmenaquinone methyltransferase / 2-methoxy-6-polyprenyl-1,4-benzoquinol methylase: URS_1433.
2-Polyprenyl-3-methyl-6-methoxy-1,4-benzoquinone <=> 2-Polyprenyl-3-methyl-5-hydroxy-6-methoxy-1,4-benzoquinone. 2-Polyprenyl-3-methyl-6-methoxy-1,4-benzoquinone + Reduced acceptor + Oxygen <=> 2-Polyprenyl-3-methyl-5-hydroxy-6-methoxy-1,4-benzoquinone + Acceptor + H2O (R08775, EC 1.14.13.-). Catalysed by 3-demethoxyubiquinol 3-hydroxylase: URS_2918.
D-Fructose 1,6-bisphosphate <=> Glycerone phosphate + D-Glyceraldehyde 3-phosphate (R01068, EC 4.1.2.13). Catalysed by fructose-bisphosphate aldolase, class II: URS_2866.
D-Glyceraldehyde 3-phosphate <=> Glycerone phosphate (R01015, EC 5.3.1.1). Catalysed by triosephosphate isomerase (TIM): URS_1412.
D-Glyceraldehyde 3-phosphate <=> 3-Phospho-D-glyceroyl phosphate. D-Glyceraldehyde 3-phosphate + Orthophosphate + NAD+ <=> 3-Phospho-D-glyceroyl phosphate + NADH + H+ (R01061, EC 1.2.1.12). Catalysed by glyceraldehyde 3-phosphate dehydrogenase (phosphorylating): URS_2339, URS_3242.
D-Glyceraldehyde 3-phosphate + D-Fructose 6-phosphate <=> D-Erythrose 4-phosphate + D-Xylulose 5-phosphate. D-Fructose 6-phosphate + D-Glyceraldehyde 3-phosphate <=> D-Erythrose 4-phosphate + D-Xylulose 5-phosphate (R01067, EC 2.2.1.1). Catalysed by transketolase: URS_2607.
D-Glyceraldehyde 3-phosphate + Sedoheptulose 7-phosphate <=> D-Xylulose 5-phosphate + D-Ribose 5-phosphate. Sedoheptulose 7-phosphate + D-Glyceraldehyde 3-phosphate <=> D-Ribose 5-phosphate + D-Xylulose 5-phosphate (R01641, EC 2.2.1.1). Catalysed by transketolase: URS_2607.
D-Ribose 5-phosphate <=> 5-Phospho-alpha-D-ribose 1-diphosphate. ATP + D-Ribose 5-phosphate <=> AMP + 5-Phospho-alpha-D-ribose 1-diphosphate (R01049, EC 2.7.6.1). Catalysed by ribose-phosphate pyrophosphokinase: URS_1923.
D-Ribose 5-phosphate <=> D-Ribulose 5-phosphate (R01056, EC 5.3.1.6). Catalysed by ribose 5-phosphate isomerase A: URS_2559.
D-Glyceraldehyde 3-phosphate + Sedoheptulose 7-phosphate <=> D-Erythrose 4-phosphate + D-Fructose 6-phosphate. Sedoheptulose 7-phosphate + D-Glyceraldehyde 3-phosphate <=> D-Erythrose 4-phosphate + D-Fructose 6-phosphate (R08575, EC 2.2.1.2). Catalysed by transaldolase: URS_2632.
D-Fructose 6-phosphate <=> D-Fructose 1,6-bisphosphate. D-Fructose 1,6-bisphosphate + H2O <=> D-Fructose 6-phosphate + Orthophosphate (R00762, EC 3.1.3.11). Catalysed by fructose-1,6-bisphosphatase I: URS_3184.
2-Oxoadipate <=> Glutaryl-CoA. 2-Oxoadipate + CoA + NAD+ <=> Glutaryl-CoA + CO2 + NADH + H+ (R01933, EC 1.2.1.-). Catalysed by dihydrolipoyl dehydrogenase: URS_1625, URS_1892; 2-oxoglutarate dehydrogenase E2 component (dihydrolipoamide succinyltransferase): URS_1891.
Glutaryl-CoA <=> Crotonoyl-CoA. Glutaryl-CoA + Electron-transferring flavoprotein <=> Crotonoyl-CoA + Reduced electron-transferring flavoprotein + CO2 (R02488, EC 1.3.8.6). Catalysed by glutaryl-CoA dehydrogenase: URS_2684.
Indole <=> L-Tryptophan. L-Serine + Indole <=> L-Tryptophan + H2O (R00674, EC 4.2.1.20). Catalysed by tryptophan synthase alpha chain: URS_1602; tryptophan synthase beta chain: URS_1596.
Shikimate <=> 3-Dehydroshikimate. Shikimate + PQQ <=> 3-Dehydroshikimate + PQQH2 (R02415, EC 1.1.5.8). Catalysed by quinate dehydrogenase (quinone): URS_1503.
Urea <=> Urea-1-carboxylate. ATP + Urea + HCO3- <=> ADP + Orthophosphate + Urea-1-carboxylate (R00774, EC 6.3.4.6). Catalysed by urea/guanidine carboxylase: URS_1951.
Urea-1-carboxylate <=> CO2. Urea-1-carboxylate + H2O <=> 2 CO2 + 2 Ammonia (R00005, EC 3.5.1.54). Catalysed by allophanate hydrolase: URS_1953.
Prephenate <=> 3-(4-Hydroxyphenyl)pyruvate. Prephenate + NAD+ <=> 3-(4-Hydroxyphenyl)pyruvate + CO2 + NADH + H+ (R01728, EC 1.3.1.12). Catalysed by cyclohexadieny/prephenate dehydrogenase / 3-phosphoshikimate 1-carboxyvinyltransferase: URS_3210.
Isocitrate <=> Oxalosuccinate. Isocitrate + NADP+ <=> Oxalosuccinate + NADPH + H+ (R01899, EC 1.1.1.42). Catalysed by isocitrate dehydrogenase: URS_3281, URS_3284.
Oxalosuccinate <=> 2-Oxoglutarate. Oxalosuccinate <=> 2-Oxoglutarate + CO2 (R00268, EC 1.1.1.42). Catalysed by isocitrate dehydrogenase: URS_3281, URS_3284.
(S)-Malate <=> Fumarate. (S)-Malate <=> Fumarate + H2O (R01082, EC 4.2.1.2). Catalysed by fumarate hydratase, class I: URS_0408; fumarate hydratase, class II: URS_2813.
D-Glucose 1-phosphate <=> alpha-D-Glucose 6-phosphate (R00959, EC 5.4.2.2). Catalysed by phosphomannomutase / phosphoglucomutase: URS_1736.
alpha-D-Glucose 6-phosphate <=> beta-D-Glucose 6-phosphate (R02739, EC 5.1.3.15, 5.3.1.9). Catalysed by glucose-6-phosphate 1-epimerase: URS_0834; glucose-6-phosphate isomerase: URS_1208.
alpha-D-Glucose 6-phosphate <=> beta-D-Fructose 6-phosphate (R02740, EC 5.3.1.9). Catalysed by glucose-6-phosphate isomerase: URS_1208.
alpha-D-Glucose 6-phosphate <=> D-Fructose 6-phosphate (R13199, EC 5.3.1.9). Catalysed by glucose-6-phosphate isomerase: URS_1208.
D-Glucose 1-phosphate <=> D-Glucose 6-phosphate (R08639, EC 5.4.2.2). Catalysed by phosphomannomutase / phosphoglucomutase: URS_1736.
D-Glucose <=> D-Glucono-1,5-lactone. D-Glucose + Ubiquinone <=> D-Glucono-1,5-lactone + Ubiquinol (R06620, EC 1.1.5.2). Catalysed by quinoprotein glucose dehydrogenase: URS_0479, URS_3169.
D-Glucose 6-phosphate <=> D-Fructose 6-phosphate (R00771, EC 5.3.1.9). Catalysed by glucose-6-phosphate isomerase: URS_1208.
1D-myo-Inositol 3-phosphate <=> myo-Inositol. 1D-myo-Inositol 3-phosphate + H2O <=> myo-Inositol + Orthophosphate (R01187, EC 3.1.3.25). Catalysed by myo-inositol-1(or 4)-monophosphatase: URS_0618.
L-Homoserine <=> O-Succinyl-L-homoserine. Succinyl-CoA + L-Homoserine <=> CoA + O-Succinyl-L-homoserine (R01777, EC 2.3.1.46). Catalysed by homoserine O-acetyltransferase/O-succinyltransferase: URS_1572.
Succinate <=> Succinyl-CoA. ATP + Succinate + CoA <=> ADP + Orthophosphate + Succinyl-CoA (R00405, EC 6.2.1.5). Catalysed by succinyl-CoA synthetase alpha subunit: URS_1894; succinyl-CoA synthetase beta subunit: URS_1893.
Succinate <=> Fumarate. Quinone + Succinate <=> Hydroquinone + Fumarate (R02164, EC 1.3.5.1). Catalysed by succinate dehydrogenase flavoprotein subunit: URS_1888; succinate dehydrogenase iron-sulfur subunit: URS_1889; succinate dehydrogenase cytochrome b subunit: URS_1886; succinate dehydrogenase membrane anchor subunit: URS_1887.
Succinate <=> Succinyl-CoA. Succinyl-CoA + Acetate <=> Acetyl-CoA + Succinate (R10343, EC 2.8.3.18). Catalysed by succinyl-CoA:acetate CoA-transferase: URS_1319.
L-Threonine <=> 2-Oxobutanoate. L-Threonine <=> 2-Oxobutanoate + Ammonia (R00996, EC 4.3.1.19). Catalysed by threonine dehydratase: URS_2558.
Fe-coproporphyrin III <=> Coproporphyrin III. Fe-coproporphyrin III + 2 H+ <=> Coproporphyrin III + Fe2+ (R11329, EC 4.99.1.9). Catalysed by protoporphyrin/coproporphyrin ferrochelatase: URS_1467.
Aminofructose 6-phosphate <=> Iminoerythrose 4-phosphate. Aminofructose 6-phosphate + D-Ribose 5-phosphate <=> Iminoerythrose 4-phosphate + Sedoheptulose 7-phosphate (R06590, EC 2.2.1.1). Catalysed by transketolase: URS_2607.
AMP <=> ADP. ATP + AMP <=> 2 ADP (R00127, EC 2.7.4.3). Catalysed by adenylate kinase: URS_1982.
IMP <=> 1-(5'-Phosphoribosyl)-5-formamido-4-imidazolecarboxamide. IMP + H2O <=> 1-(5'-Phosphoribosyl)-5-formamido-4-imidazolecarboxamide (R01127, EC 3.5.4.10). Catalysed by phosphoribosylaminoimidazolecarboxamide formyltransferase / IMP cyclohydrolase: URS_2521.
IMP <=> Xanthosine 5'-phosphate. IMP + NAD+ + H2O <=> Xanthosine 5'-phosphate + NADH + H+ (R01130, EC 1.1.1.205). Catalysed by IMP dehydrogenase: URS_0944.
Xanthosine 5'-phosphate <=> Xanthine. Xanthosine 5'-phosphate + Diphosphate <=> Xanthine + 5-Phospho-alpha-D-ribose 1-diphosphate (R02142, EC 2.4.2.22, 2.4.2.8). Catalysed by hypoxanthine phosphoribosyltransferase: URS_1111; xanthine phosphoribosyltransferase: URS_0534.
Xanthosine 5'-phosphate <=> Xanthosine. Xanthosine 5'-phosphate + H2O <=> Xanthosine + Orthophosphate (R02719, EC 3.1.3.5). Catalysed by 5'/3'-nucleotidase: URS_3036.
Xanthosine <=> Xanthine. Xanthosine + Orthophosphate <=> Xanthine + alpha-D-Ribose 1-phosphate (R02297, EC 2.4.2.1). Catalysed by purine/pyrimidine-nucleoside phosphorylase: URS_1405.
L-Asparagine <=> L-Aspartate. L-Asparagine + H2O <=> L-Aspartate + Ammonia (R00485, EC 3.5.1.1, 3.5.1.38). Catalysed by L-asparaginase: URS_1524; glutamin-(asparagin-)ase: URS_2403.
Sulfate <=> Adenylyl sulfate. ATP + Sulfate <=> Diphosphate + Adenylyl sulfate (R00529, EC 2.7.7.4). Catalysed by sulfate adenylyltransferase subunit 1: URS_1945; sulfate adenylyltransferase subunit 2: URS_1944.
Ethanol <=> Acetaldehyde. Ethanol + NADP+ <=> Acetaldehyde + NADPH + H+ (R00746, EC 1.1.1.2). Catalysed by alcohol/geraniol dehydrogenase (NADP+): URS_1050.
Ethanol <=> Acetaldehyde. Ethanol + NAD+ <=> Acetaldehyde + NADH + H+ (R00754, EC 1.1.1.1). Catalysed by alcohol dehydrogenase: URS_1906, URS_2646; S-(hydroxymethyl)glutathione dehydrogenase / alcohol dehydrogenase: URS_2794, URS_3352; alcohol dehydrogenase, propanol-preferring: URS_0833; alcohol dehydrogenase: URS_2616.
5-Phosphoribosylamine <=> 5-Phospho-alpha-D-ribose 1-diphosphate. 5-Phosphoribosylamine + Diphosphate + L-Glutamate <=> L-Glutamine + 5-Phospho-alpha-D-ribose 1-diphosphate + H2O (R01072, EC 2.4.2.14). Catalysed by amidophosphoribosyltransferase: URS_2994.
L-Leucine <=> 4-Methyl-2-oxopentanoate. L-Leucine + 2-Oxoglutarate <=> 4-Methyl-2-oxopentanoate + L-Glutamate (R01090, EC 2.6.1.42). Catalysed by branched-chain amino acid aminotransferase: URS_0308.
Butanoyl-CoA <=> Crotonoyl-CoA. Butanoyl-CoA + FAD <=> FADH2 + Crotonoyl-CoA (R01175, EC 1.3.8.7). Catalysed by acyl-CoA dehydrogenase: URS_0072, URS_0096, URS_2806, URS_2933.
(S)-3-Hydroxybutanoyl-CoA <=> Acetoacetyl-CoA. (S)-3-Hydroxybutanoyl-CoA + NAD+ <=> Acetoacetyl-CoA + NADH + H+ (R01975, EC 1.1.1.35). Catalysed by 3-hydroxyacyl-CoA dehydrogenase / enoyl-CoA hydratase / 3-hydroxybutyryl-CoA epimerase: URS_0486; 3-hydroxyacyl-CoA dehydrogenase / enoyl-CoA hydratase / 3-hydroxybutyryl-CoA epimerase / enoyl-CoA isomerase: URS_1387.
N-Acetylornithine <=> N-Acetyl-L-glutamate 5-semialdehyde. N-Acetylornithine + 2-Oxoglutarate <=> N-Acetyl-L-glutamate 5-semialdehyde + L-Glutamate (R02283, EC 2.6.1.11). Catalysed by acetylornithine/N-succinyldiaminopimelate aminotransferase: URS_3033.
Long-chain aldehyde <=> Long-chain acyl-CoA. Long-chain aldehyde + CoA + NADP+ <=> Long-chain acyl-CoA + NADPH + H+ (R02620, EC 1.2.1.-). Catalysed by fatty acyl-CoA reductase: URS_1325.
Long-chain alcohol <=> Wax ester. Long-chain acyl-CoA + Long-chain alcohol <=> CoA + Wax ester (R13459, EC 2.3.1.75). Catalysed by wax synthase / diacylglycerol O-acyltransferase: URS_0427.
(S)-3-Hydroxybutanoyl-CoA <=> Crotonoyl-CoA. (S)-3-Hydroxybutanoyl-CoA <=> Crotonoyl-CoA + H2O (R03026, EC 4.2.1.17). Catalysed by enoyl-CoA hydratase: URS_2728; 3-hydroxyacyl-CoA dehydrogenase / enoyl-CoA hydratase / 3-hydroxybutyryl-CoA epimerase: URS_0486; 3-hydroxyacyl-CoA dehydrogenase / enoyl-CoA hydratase / 3-hydroxybutyryl-CoA epimerase / enoyl-CoA isomerase: URS_1387.
(S)-2-Methylbutanoyl-CoA <=> 2-Methylbut-2-enoyl-CoA. (S)-2-Methylbutanoyl-CoA + Acceptor <=> 2-Methylbut-2-enoyl-CoA + Reduced acceptor (R03172, EC 1.3.8.7). Catalysed by acyl-CoA dehydrogenase: URS_0072, URS_0096, URS_2806, URS_2933.
5-Phosphoribosylamine <=> 5'-Phosphoribosylglycinamide. ATP + 5-Phosphoribosylamine + Glycine <=> ADP + Orthophosphate + 5'-Phosphoribosylglycinamide (R04144, EC 6.3.4.13). Catalysed by phosphoribosylamine---glycine ligase: URS_2520.
5'-Phosphoribosylglycinamide <=> 5'-Phosphoribosyl-N-formylglycinamide. 10-Formyltetrahydrofolate + 5'-Phosphoribosylglycinamide <=> Tetrahydrofolate + 5'-Phosphoribosyl-N-formylglycinamide (R04325, EC 2.1.2.2). Catalysed by phosphoribosylglycinamide formyltransferase 1: URS_0123.
5'-Phosphoribosyl-N-formylglycinamide <=> 2-(Formamido)-N1-(5'-phosphoribosyl)acetamidine. ATP + 5'-Phosphoribosyl-N-formylglycinamide + L-Glutamine + H2O <=> ADP + Orthophosphate + 2-(Formamido)-N1-(5'-phosphoribosyl)acetamidine + L-Glutamate (R04463, EC 6.3.5.3). Catalysed by phosphoribosylformylglycinamidine synthase: URS_2363.
2-(Formamido)-N1-(5'-phosphoribosyl)acetamidine <=> Aminoimidazole ribotide. ATP + 2-(Formamido)-N1-(5'-phosphoribosyl)acetamidine <=> ADP + Orthophosphate + Aminoimidazole ribotide (R04208, EC 6.3.3.1). Catalysed by phosphoribosylformylglycinamidine cyclo-ligase: URS_0122.
Aminoimidazole ribotide <=> 5-Carboxyamino-1-(5-phospho-D-ribosyl)imidazole. ATP + Aminoimidazole ribotide + HCO3- <=> ADP + Orthophosphate + 5-Carboxyamino-1-(5-phospho-D-ribosyl)imidazole (R07404, EC 6.3.4.18). Catalysed by 5-(carboxyamino)imidazole ribonucleotide synthase: URS_1098.
5-Carboxyamino-1-(5-phospho-D-ribosyl)imidazole <=> 1-(5-Phospho-D-ribosyl)-5-amino-4-imidazolecarboxylate (R07405, EC 5.4.99.18). Catalysed by 5-(carboxyamino)imidazole ribonucleotide mutase: URS_1099.
1-(5-Phospho-D-ribosyl)-5-amino-4-imidazolecarboxylate <=> 1-(5'-Phosphoribosyl)-5-amino-4-(N-succinocarboxamide)-imidazole. ATP + 1-(5-Phospho-D-ribosyl)-5-amino-4-imidazolecarboxylate + L-Aspartate <=> ADP + Orthophosphate + 1-(5'-Phosphoribosyl)-5-amino-4-(N-succinocarboxamide)-imidazole (R04591, EC 6.3.2.6). Catalysed by phosphoribosylaminoimidazole-succinocarboxamide synthase: URS_1034.
1-(5'-Phosphoribosyl)-5-amino-4-(N-succinocarboxamide)-imidazole <=> 1-(5'-Phosphoribosyl)-5-amino-4-imidazolecarboxamide. 1-(5'-Phosphoribosyl)-5-amino-4-(N-succinocarboxamide)-imidazole <=> Fumarate + 1-(5'-Phosphoribosyl)-5-amino-4-imidazolecarboxamide (R04559, EC 4.3.2.2). Catalysed by adenylosuccinate lyase: URS_3044.
1-(5'-Phosphoribosyl)-5-amino-4-imidazolecarboxamide <=> 1-(5'-Phosphoribosyl)-5-formamido-4-imidazolecarboxamide. 10-Formyltetrahydrofolate + 1-(5'-Phosphoribosyl)-5-amino-4-imidazolecarboxamide <=> Tetrahydrofolate + 1-(5'-Phosphoribosyl)-5-formamido-4-imidazolecarboxamide (R04560, EC 2.1.2.3). Catalysed by phosphoribosylaminoimidazolecarboxamide formyltransferase / IMP cyclohydrolase: URS_2521.
5'-Phosphoribosylglycinamide <=> 5'-Phosphoribosyl-N-formylglycinamide. Formate + ATP + 5'-Phosphoribosylglycinamide <=> ADP + Orthophosphate + 5'-Phosphoribosyl-N-formylglycinamide (R06974, EC 6.3.1.21). Catalysed by phosphoribosylglycinamide formyltransferase 2: URS_2413.
(2S,3S)-3-Hydroxy-2-methylbutanoyl-CoA <=> 2-Methylacetoacetyl-CoA. (2S,3S)-3-Hydroxy-2-methylbutanoyl-CoA + NAD+ <=> 2-Methylacetoacetyl-CoA + NADH + H+ (R04203, EC 1.1.1.35). Catalysed by 3-hydroxyacyl-CoA dehydrogenase / enoyl-CoA hydratase / 3-hydroxybutyryl-CoA epimerase: URS_0486; 3-hydroxyacyl-CoA dehydrogenase / enoyl-CoA hydratase / 3-hydroxybutyryl-CoA epimerase / enoyl-CoA isomerase: URS_1387.
(2S,3S)-3-Hydroxy-2-methylbutanoyl-CoA <=> 2-Methylbut-2-enoyl-CoA. (2S,3S)-3-Hydroxy-2-methylbutanoyl-CoA <=> 2-Methylbut-2-enoyl-CoA + H2O (R04204, EC 4.2.1.17). Catalysed by enoyl-CoA hydratase: URS_2728; 3-hydroxyacyl-CoA dehydrogenase / enoyl-CoA hydratase / 3-hydroxybutyryl-CoA epimerase: URS_0486; 3-hydroxyacyl-CoA dehydrogenase / enoyl-CoA hydratase / 3-hydroxybutyryl-CoA epimerase / enoyl-CoA isomerase: URS_1387.
2-Octaprenyl-6-methoxy-1,4-benzoquinone <=> 2-Octaprenyl-3-methyl-6-methoxy-1,4-benzoquinone. 2-Octaprenyl-6-methoxy-1,4-benzoquinone + S-Adenosyl-L-methionine <=> 2-Octaprenyl-3-methyl-6-methoxy-1,4-benzoquinone + S-Adenosyl-L-homocysteine (R04990). Catalysed by demethylmenaquinone methyltransferase / 2-methoxy-6-polyprenyl-1,4-benzoquinol methylase: URS_1433.
2-Octaprenyl-3-methyl-5-hydroxy-6-methoxy-1,4-benzoquinone <=> Ubiquinone-8. 2-Octaprenyl-3-methyl-5-hydroxy-6-methoxy-1,4-benzoquinone + S-Adenosyl-L-methionine <=> Ubiquinone-8 + S-Adenosyl-L-homocysteine (R05614, EC 2.1.1.64). Catalysed by 2-polyprenyl-6-hydroxyphenyl methylase / 3-demethylubiquinone-9 3-methyltransferase: URS_1173.
UDP-glucose <=> D-Glucose 1-phosphate. UTP + D-Glucose 1-phosphate <=> Diphosphate + UDP-glucose (R00289, EC 2.7.7.9). Catalysed by UTP--glucose-1-phosphate uridylyltransferase: URS_1206.
UDP-glucose <=> alpha,alpha'-Trehalose 6-phosphate. UDP-glucose + alpha-D-Glucose 6-phosphate <=> UDP + alpha,alpha'-Trehalose 6-phosphate (R02737, EC 2.4.1.15). Catalysed by trehalose 6-phosphate synthase: URS_1768.
alpha,alpha'-Trehalose 6-phosphate <=> alpha,alpha-Trehalose. alpha,alpha'-Trehalose 6-phosphate + H2O <=> alpha,alpha-Trehalose + Orthophosphate (R02778, EC 3.1.3.12). Catalysed by trehalose 6-phosphate phosphatase: URS_1767.
Enzyme N6-(dihydrolipoyl)lysine + NAD+ <=> Enzyme N6-(lipoyl)lysine + NADH + H+ (R07618, EC 1.8.1.4). Catalysed by dihydrolipoyl dehydrogenase: URS_1625, URS_1892.

[Modules complete in this genome]
Valine/isoleucine biosynthesis, pyruvate => valine / 2-oxobutanoate => isoleucine (M00019)
Cysteine biosynthesis, serine => cysteine (M00021)
Shikimate pathway, phosphoenolpyruvate + erythrose-4P => chorismate (M00022)
Tryptophan biosynthesis, chorismate => tryptophan (M00023)
Phenylalanine biosynthesis, chorismate => phenylpyruvate => phenylalanine (M00024)
Histidine biosynthesis, PRPP => histidine (M00026)
Tyrosine biosynthesis, chorismate => arogenate => tyrosine (M00040)
Glyoxylate cycle (M00012)
Threonine biosynthesis, aspartate => homoserine => threonine (M00018)
Heme biosynthesis, plants and bacteria, glutamate => heme (M00121)
Leucine biosynthesis, 2-oxoisovalerate => 2-oxoisocaproate (M00432)
Siroheme biosynthesis, glutamyl-tRNA => siroheme (M00846)
dTDP-L-Rha biosynthesis, Glc-1P => dTDP-L-Rha (M00793)

[Related pathways]
Glycolysis / Gluconeogenesis; Citrate cycle (TCA cycle); Pentose phosphate pathway; Ubiquinone and other terpenoid-quinone biosynthesis; Arginine biosynthesis; Purine metabolism; Alanine, aspartate and glutamate metabolism; Glycine, serine and threonine metabolism; Monobactam biosynthesis; Cysteine and methionine metabolism; Valine, leucine and isoleucine degradation; Valine, leucine and isoleucine biosynthesis; Lysine biosynthesis; Carbapenem biosynthesis; Histidine metabolism; Tryptophan metabolism; Phenylalanine, tyrosine and tryptophan biosynthesis; Novobiocin biosynthesis; Cyanoamino acid metabolism; Starch and sucrose metabolism; Streptomycin biosynthesis; Polyketide sugar unit biosynthesis; Acarbose and validamycin biosynthesis; Glycerophospholipid metabolism; alpha-Linolenic acid metabolism; Glyoxylate and dicarboxylate metabolism; Butanoate metabolism; Riboflavin metabolism; Pantothenate and CoA biosynthesis; Porphyrin metabolism; Terpenoid backbone biosynthesis; Biosynthesis of various alkaloids; Biosynthesis of various plant secondary metabolites
